One subsystem of KBase model GCF_000309885.1, a genome-scale metabolic model of Thermus oshimai JL-2: 4 reactions and 4 genes.
The model file names no subsystems; reactions are grouped by the subsystem or pathway that their identifiers have in BiGG, VMH, KEGG or MetaCyc, so a group may be only a fragment of its pathway.

reaction | equation | compartment | EC | gene rule | PMID
(S)-3-Hydroxybutanoyl-CoA:NADP+ oxidoreductase | NADP + (S)-3-Hydroxybutyryl-CoA <-> NADPH + H+ + Acetoacetyl-CoA | cytosol | 1.1.1.157 | THEOS_RS06395 | -
4-Carboxymuconolactone carboxy-lyase | H+ + 4-Carboxymuconolactone -> CO2 + 3-oxoadipate-enol-lactone | cytosol | 4.1.1.44 | THEOS_RS01900 | -
4-Carboxymethylbut-3-en-4-olide enol-lactonohydrolase | H2O + 3-oxoadipate-enol-lactone -> H+ + 3-Oxoadipate | cytosol | 3.1.1.24 | THEOS_RS00430 | -
4-oxalocrotonate tautomerase | 2-Hydroxymuconate -> 4-Oxalocrotonate | cytosol | 5.3.2.-, 5.3.2.6 | THEOS_RS12250 | -

Genes: THEOS_RS06395, THEOS_RS01900, THEOS_RS00430, THEOS_RS12250

Subsystem: Benzoate degradation